One subsystem of The Consensus Genome-Scale Metabolic Model of Yeast (hongzhonglu/digital_cell_course), a genome-scale metabolic model of Saccharomyces cerevisiae S288C: 13 reactions and 19 genes.

reaction | equation | compartment | EC | gene rule | PMID
acetyl-CoA synthetase | acetate + ATP + coenzyme A -> acetyl-CoA + AMP + diphosphate | cytoplasm | 6.2.1.1 | ACS1 or ACS2 | 8910545
aldehyde dehydrogenase (acetylaldehyde, NADP) | acetaldehyde + H2O + NADP(+) -> acetate + 2 H+ + NADPH | mitochondrion | 1.2.1.5 | ALD5 or ALD4 | 15256563
succinyl-CoA:acetate CoA transferase | acetate + succinyl-CoA <-> acetyl-CoA + succinate | mitochondrion | 3.1.2.1 | ACH1 | 19298859
acetyl-CoA hydrolase | acetyl-CoA + H2O -> acetate + coenzyme A + H+ | mitochondrion | 3.1.2.1 | ACH1 | -
homocitrate synthase | 2-oxoglutarate + acetyl-CoA + H2O -> coenzyme A + H+ + homocitrate | mitochondrion | 2.3.3.14 | LYS21 or LYS20 | -
homocitrate synthase | 2-oxoglutarate + acetyl-CoA + H2O -> coenzyme A + H+ + homocitrate | nucleus | 2.3.3.14 | LYS21 or LYS20 | -
malic enzyme (NAD) | (S)-malate + NAD -> carbon dioxide + NADH + pyruvate | mitochondrion | 1.1.1.38 | MAE1 | 9603875, 15491864, 22851014
(R)-2-hydroxyglutarate:pyruvate oxidoreductase | pyruvate + 2-hydroxyglutarate -> (R)-lactate + 2-oxoglutarate | mitochondrion | 1.1.99.40 | DLD2 or DLD3 | -
pyruvate carboxylase | ATP + bicarbonate + pyruvate -> ADP + H+ + oxaloacetate + phosphate | cytoplasm | 6.4.1.1 | PYC2 or PYC1 | -
(R)-lactate hydro-lyase | (R)-lactate + H+ <-> H2O + methylglyoxal | cytoplasm | 4.2.1.130 | HSP31 or SNO4 or HSP33 or HSP32 | -
L-lactaldehyde:NADP+ 1-oxidoreductase | H+ + methylglyoxal + NADPH -> (S)-lactaldehyde + NADP(+) | cytoplasm | 1.1.1.-, 1.1.1.21, 1.1.1.265, 1.1.1.283 | GRE3 or GRE2 | 12722185
lactaldehyde dehydrogenase | (S)-lactaldehyde + H2O + NAD -> (S)-lactate + 2 H+ + NADH | cytoplasm | - | GRE2 | 3908097
lactoylglutathione lyase | glutathione + methylglyoxal -> (R)-S-lactoylglutathione | cytoplasm | 4.4.1.5 | GLO1 | -

Subsystem: Pyruvate metabolism